One subsystem of AGORA 1.03 Catenibacterium mitsuokai DSM 15897, a genome-scale metabolic model of Catenibacterium mitsuokai DSM 15897: 10 reactions and 5 genes.

- 5-amino-1-(5-phospho-D-ribosyl)imidazole-4-carboxylate + H+ → 5-amino-1-(5-phospho-D-ribosyl)imidazole + CO2 in the cytosol. 5aizc decarboxylase, encoded by 451640.5.peg.2084.
- 5-Hydroxy-2-oxo-4-ureido-2,5-dihydro-1H-imidazole-5-carboxylate + H+ → (R)-Allantoin + CO2 in the cytosol. R06605 (unclear reaction, KEGG), no gene assigned.
- 5-Hydroxy-2-oxo-4-ureido-2,5-dihydro-1H-imidazole-5-carboxylate + H+ → Allantoin + CO2 in the cytosol. 2-oxo-4-hydroxy-4-carboxy-5-ureidoimidazoline decarboxylase, no gene assigned.
- 5-Hydroxyisourate + H2O ⇌ Allantoin + CO2 in the cytosol. RE3352C, no gene assigned.
- 2-deoxyadenosine + phosphate ⇌ 2-Deoxy-D-ribose 1-phosphate + Adenine in the cytosol. Purine-Nucleoside Phosphorylase (Deoxyadenosine) (EC 2.4.2.1), encoded by 451640.5.peg.1421 or 451640.5.peg.946.
- Deoxyguanosine + phosphate ⇌ 2-Deoxy-D-ribose 1-phosphate + Guanine in the cytosol. Purine-Nucleoside Phosphorylase (Deoxyguanosine) (EC 2.4.2.1, 2.4.2.4), encoded by 451640.5.peg.1421 or 451640.5.peg.946.
- Deoxyinosine + phosphate ⇌ 2-Deoxy-D-ribose 1-phosphate + Hypoxanthine in the cytosol. Purine-Nucleoside Phosphorylase (Deoxyinosine) (EC 2.4.2.1, 2.4.2.4), encoded by 451640.5.peg.1421 or 451640.5.peg.946.
- Inosine + phosphate ⇌ Hypoxanthine + alpha-D-Ribose 1-phosphate in the cytosol. Purine-Nucleoside Phosphorylase (Inosine) (EC 2.4.2.1, 2.4.2.15), encoded by 451640.5.peg.1421 or 451640.5.peg.946.
- Guanosine + phosphate ⇌ Guanine + alpha-D-Ribose 1-phosphate in the cytosol. Purine-Nucleoside Phosphorylase (Guanosine) (EC 2.4.2.1, 2.4.2.15), encoded by 451640.5.peg.1421 or 451640.5.peg.946.
- 5-Phospho-alpha-D-ribose 1-diphosphate + Xanthine → Diphosphate + Xanthosine 5-phosphate in the cytosol. xanthine phosphoribosyltransferase (EC 2.4.2.22, 2.4.2.8), encoded by 451640.5.peg.413 or 451640.5.peg.518.

Genes: 451640.5.peg.2084, 451640.5.peg.1421, 451640.5.peg.946, 451640.5.peg.413, 451640.5.peg.518

Subsystem: Purine catabolism